Transport [c, gm] in Saccharomyces cerevisiae S288C
Subsystem of The Consensus Genome-Scale Metabolic Model of Yeast (hongzhonglu/digital_cell_course), a genome-scale metabolic model of Saccharomyces cerevisiae S288C. It holds 6 reactions.

1. H2O transport, cytoplasm-Golgi membrane (r_3662)
   H2O [cytoplasm] <-> H2O [Golgi membrane]

2. phosphate transport, cytoplasm-Golgi membrane (r_3663)
   phosphate [cytoplasm] <-> phosphate [Golgi membrane]

3. H+ transport, cytoplasm-Golgi membrane (r_3664)
   H+ [cytoplasm] <-> H+ [Golgi membrane]

4. carbon dioxide transport, cytoplasm-Golgi membrane (r_3665)
   CO2 [cytoplasm] <-> CO2 [Golgi membrane]

5. ATP transport, cytoplasm-Golgi membrane (r_3666)
   ATP [cytoplasm] <-> ATP [Golgi membrane]

6. ADP transport, cytoplasm-Golgi membrane (r_3667)
   ADP [cytoplasm] <-> ADP [Golgi membrane]